Generic genome-scale metabolic model of Homo sapiens (QuantitativeBiology/ai-hackathon-humangem): Glycosphingolipid biosynthesis-lacto and neolacto series
Organism: Homo sapiens
51 reactions and 27 genes.

reaction | equation | compartment | EC | gene rule | PMID
UDP-GlcNAc:betaGal beta-1,3-N-acetylglucosaminyltransferase (LacCer pool) | LacCer pool + UDP-N-acetylglucosamine → H+ + lc3Cer + UDP | cytosol | 2.4.1.206 | B3GNT5 | -
N-acetyl-beta-D-glucosaminide beta-(1,3)-galactosyltransferase (lc3Cer) | lc3Cer + UDP-galactose → H+ + lc4Cer + UDP | cytosol | 2.4.1.86 | B3GALT2 or B3GALT1 or B3GALT5 | -
N-acetyllactosaminide alpha-2,3-sialyltransferase (CMP-N-acetylneuraminate) | CMP-N-acetylneuraminate + lc4Cer → 3-isoLM1 + CMP | cytosol | 2.4.3.6 | ST3GAL4 or ST3GAL3 | -
3-galactosyl-N-acetylglucosaminide 4-alpha-L-fucosyltransferase (3-isoLM1) | 3-isoLM1 + GDP-L-fucose → fuc-3-isoLM1 + GDP + H+ | cytosol | 2.4.1.65 | FUT5 or FUT6 or FUT3 | -
3-galactosyl-N-acetylglucosaminide 4-alpha-L-fucosyltransferase (GDP-L-fucose) | GDP-L-fucose + lc4Cer → fuc-Lc4Cer + GDP + H+ | cytosol | 2.4.1.65 | FUT5 or FUT6 or FUT3 | -
type 1 galactoside alpha-(1,2)-fucosyltransferase (GDP-L-fucose) | GDP-L-fucose + lc4Cer → GDP + H+ + IV2Fuc-Lc4Cer | cytosol | 2.4.1.69 | FUT1 or FUT2 | -
IV2Fuc-Lc4Cer to G00042 conversion | IV2Fuc-Lc4Cer + UDP-N-acetyl-D-galactosamine → H+ + type I A glycolipid + UDP | cytosol | 2.4.1.40 | ABO | -
3-galactosyl-N-acetylglucosaminide 4-alpha-L-fucosyltransferase (GDP-L-fucose) | GDP-L-fucose + type I A glycolipid → fucacgalfucgalacglcgalgluside heparan sulfate + GDP + H+ | cytosol | 2.4.1.65 | FUT5 or FUT6 or FUT3 | -
fucosylgalactoside 3-alpha-galactosyltransferase (IV2Fuc-Lc4Cer) | IV2Fuc-Lc4Cer + UDP-galactose → H+ + type I B glycolipid + UDP | cytosol | 2.4.1.37 | ABO | -
3-galactosyl-N-acetylglucosaminide 4-alpha-L-fucosyltransferase (G00040) | G00040 + GDP + H+ ⇌ GDP-L-fucose + type I B glycolipid | cytosol | 2.4.1.65 | FUT5 or FUT3 | -
Galactoside alpha-1,2-L-fucosyltransferase | G00038 + GDP-L-fucose → GDP + H+ + type I B glycolipid | cytosol | 2.4.1.69 | FUT1 or FUT2 | -
3-galactosyl-N-acetylglucosaminide 4-alpha-L-fucosyltransferase (GDP-L-fucose) | GDP-L-fucose + IV2Fuc-Lc4Cer → GDP + H+ + IV2Fuc,III4Fuc-Lc4Cer | cytosol | 2.4.1.65 | FUT5 or FUT6 or FUT3 | -
4-galactosyl-N-acetylglucosaminide 3-alpha-L-fucosyltransferase (GDP-L-fucose) | GDP-L-fucose + sialyl-3-paragloboside → GDP + H+ + IV3NeuAc,III3Fuc-nLc4Cer | cytosol | 2.4.1.152, 2.4.1.- | FUT9 or FUT7 or FUT4 | -
type 1 galactoside alpha-(1,2)-fucosyltransferase (GDP-L-fucose) | GDP-L-fucose + nLc5Cer(G00051) → GDP + H+ + type II B antigen | cytosol | 2.4.1.69 | FUT1 or FUT2 | -
4-galactosyl-N-acetylglucosaminide 3-alpha-L-fucosyltransferase (GDP-L-fucose) | GDP-L-fucose + IV2Fuc-nLc4Cer → GDP + H+ + III3,IV2Fuc-nLc4Cer | cytosol | 2.4.1.152, 2.4.1.- | FUT9 or FUT7 or FUT4 | -
type 1 galactoside alpha-(1,2)-fucosyltransferase (GDP-L-fucose) | GDP-L-fucose + paragloboside → GDP + H+ + IV2Fuc-nLc4Cer | cytosol | 2.4.1.69 | FUT1 or FUT2 | -
fucosylgalactoside 3-alpha-galactosyltransferase (IV2Fuc-nLc4Cer) | IV2Fuc-nLc4Cer + UDP-galactose → H+ + type II B antigen + UDP | cytosol | 2.4.1.37 | ABO | -
IV2Fuc-nLc4Cer to type II A antigen conversion | IV2Fuc-nLc4Cer + UDP-N-acetyl-D-galactosamine → H+ + type II A antigen + UDP | cytosol | 2.4.1.40 | ABO | -
type II A antigen to G00057 conversion | type II A antigen + UDP-galactose → G00057 + H+ + UDP | cytosol | 2.4.1.- | - | -
type 1 galactoside alpha-(1,2)-fucosyltransferase (G00057) | G00057 + GDP-L-fucose → GDP + H+ + type III H glycolipid | cytosol | 2.4.1.69 | FUT1 or FUT2 | -
G00058 to G00059 conversion | type III H glycolipid + UDP-N-acetyl-D-galactosamine → H+ + type III A glycolipid + UDP | cytosol | 2.4.1.40 | ABO | -
4-galactosyl-N-acetylglucosaminide 3-alpha-L-fucosyltransferase (GDP-L-fucose) | GDP-L-fucose + paragloboside → GDP + H+ + III3Fuc-nLc4Cer | cytosol | 2.4.1.152, 2.4.1.65, 2.4.1.- | FUT5 or FUT6 or FUT3 or FUT9 or FUT4 | -
4-galactosyl-N-acetylglucosaminide 3-alpha-L-fucosyltransferase (GDP-L-fucose) | GDP-L-fucose + nLc8Cer → G00084 + GDP + H+ | cytosol | 2.4.1.152, 2.4.1.65, 2.4.1.- | FUT5 or FUT6 or FUT3 or FUT9 or FUT4 | -
4-galactosyl-N-acetylglucosaminide 3-alpha-L-fucosyltransferase (G00084) | G00084 + GDP-L-fucose → G00085 + GDP + H+ | cytosol | 2.4.1.152, 2.4.1.65, 2.4.1.- | FUT5 or FUT6 or FUT3 or FUT9 or FUT4 | -
4-galactosyl-N-acetylglucosaminide 3-alpha-L-fucosyltransferase (G00085) | G00085 + GDP-L-fucose → G00086 + GDP + H+ | cytosol | 2.4.1.152, 2.4.1.65, 2.4.1.- | FUT5 or FUT6 or FUT3 or FUT9 or FUT4 | -
4-galactosyl-N-acetylglucosaminide 3-alpha-L-fucosyltransferase (GDP-L-fucose) | GDP-L-fucose + nLc6Cer → GDP + H+ + V3Fuc-nLc6Cer | cytosol | 2.4.1.152, 2.4.1.65, 2.4.1.- | FUT5 or FUT6 or FUT3 or FUT9 or FUT4 | -
4-galactosyl-N-acetylglucosaminide 3-alpha-L-fucosyltransferase (GDP-L-fucose) | GDP-L-fucose + V3Fuc-nLc6Cer → GDP + H+ + V3Fuc,III3Fuc-nLc6Cer | cytosol | 2.4.1.152, 2.4.1.65, 2.4.1.- | FUT5 or FUT6 or FUT3 or FUT9 or FUT4 | -
type 1 galactoside alpha-(1,2)-fucosyltransferase (GDP-L-fucose) | GDP-L-fucose + nLc6Cer → GDP + H+ + VI2Fuc-nLc6 | cytosol | 2.4.1.69 | FUT1 or FUT2 | -
4-galactosyl-N-acetylglucosaminide 3-alpha-L-fucosyltransferase (GDP-L-fucose) | GDP-L-fucose + VI2Fuc-nLc6 → G00081 + GDP + H+ | cytosol | 2.4.1.152, 2.4.1.65, 2.4.1.- | FUT5 or FUT6 or FUT3 or FUT9 or FUT4 | -
4-galactosyl-N-acetylglucosaminide 3-alpha-L-fucosyltransferase (G00081) | G00081 + GDP-L-fucose → G00082 + GDP + H+ | cytosol | 2.4.1.152, 2.4.1.65, 2.4.1.- | FUT5 or FUT6 or FUT3 or FUT9 or FUT4 | -
fucosylgalactoside 3-alpha-galactosyltransferase (UDP-galactose) | UDP-galactose + VI2Fuc-nLc6 → G00083 + H+ + UDP | cytosol | 2.4.1.37 | ABO | -
UDP-N-acetyl-D-galactosamine to G00072 conversion | UDP-N-acetyl-D-galactosamine + VI2Fuc-nLc6 → G00072 + H+ + UDP | cytosol | 2.4.1.40 | ABO | -
G00072 to G00073 conversion | G00072 + UDP-galactose → G00073 + H+ + UDP | cytosol | 2.4.1.- | - | -
type 1 galactoside alpha-(1,2)-fucosyltransferase (G00073) | G00073 + GDP-L-fucose → G00074 + GDP + H+ | cytosol | 2.4.1.69 | FUT1 or FUT2 | -
G00074 to type IIIAb conversion | G00074 + UDP-N-acetyl-D-galactosamine → H+ + type IIIAb + UDP | cytosol | 2.4.1.40 | ABO | -
type 1 galactoside alpha-(1,2)-fucosyltransferase (GDP-L-fucose) | GDP-L-fucose + iso-nLc8Cer → GDP + H+ + monofucosyllactoisooctaosylceramide | cytosol | 2.4.1.69 | FUT1 or FUT2 | -
type 1 galactoside alpha-(1,2)-fucosyltransferase (GDP-L-fucose) | GDP-L-fucose + monofucosyllactoisooctaosylceramide → G00079 + GDP + H+ | cytosol | 2.4.1.69 | FUT1 or FUT2 | -
4-galactosyl-N-acetylglucosaminide 3-alpha-L-fucosyltransferase (GDP-L-fucose) | GDP-L-fucose + nLc6Cer → GDP + H+ + III3Fuc-nLc6Cer | cytosol | 2.4.1.152, 2.4.1.65, 2.4.1.- | FUT5 or FUT6 or FUT3 or FUT9 or FUT4 | -
N-acetyllactosaminide 3-alpha-galactosyltransferase (lc4Cer) | lc4Cer + UDP-galactose → G00038 + H+ + UDP | cytosol | 2.4.1.87 | GBGT1 | -
beta-1,4-galactosyltransferase (lc3Cer) | lc3Cer + UDP-galactose → H+ + paragloboside + UDP | cytosol | 2.4.1.- | B4GALT1 or B4GALT2 or B4GALT4 or B4GALT3 | -
ST3 beta-galactoside alpha-2,3-sialyltransferase (CMP-N-acetylneuraminate) | CMP-N-acetylneuraminate + paragloboside → CMP + H+ + sialyl-3-paragloboside | cytosol | 2.4.3.6 | ST3GAL6 | -
ST8 alpha-N-acetyl-neuraminide alpha-2,8-sialyltransferase (CMP-N-acetylneuraminate) | CMP-N-acetylneuraminate + sialyl-3-paragloboside → 3,8-LD1 + CMP + H+ | cytosol | 2.4.3.8 | ST8SIA1 | -
N-acetyllactosaminide 3-alpha-galactosyltransferase (paragloboside) | paragloboside + UDP-galactose → H+ + nLc5Cer(G00051) + UDP | cytosol | 2.4.1.87 | GBGT1 | -
N-acetyllactosaminide beta-1,3-N-acetylglucosaminyltransferase (paragloboside) | paragloboside + UDP-N-acetylglucosamine → H+ + nLc5Cer + UDP | cytosol | 2.4.1.149, 2.4.1.- | B3GNT2 or B3GNT4 or B3GNT3 | -
beta-1,4-galactosyltransferase (nLc5Cer) | nLc5Cer + UDP-galactose → H+ + nLc6Cer + UDP | cytosol | 2.4.1.- | B4GALT1 or B4GALT2 or B4GALT4 or B4GALT3 | -
N-acetyllactosaminide beta-1,3-N-acetylglucosaminyltransferase (nLc6Cer) | nLc6Cer + UDP-N-acetylglucosamine → H+ + nLc7Cer + UDP | cytosol | 2.4.1.149, 2.4.1.- | B3GNT2 or B4GAT1 or B3GNT4 or B3GNT3 | -
UDP-GlcNAc:betaGal beta-1,3-N-acetylglucosaminyltransferase (nLc7Cer) | nLc7Cer + UDP-galactose → H+ + nLc8Cer + UDP | cytosol | 2.4.1.- | B3GNT3 | -
glucosaminyl (N-acetyl) transferase 2 (I blood group) (nLc6Cer) | nLc6Cer + UDP-N-acetylglucosamine → G00077 + H+ + UDP | cytosol | 2.4.1.150 | GCNT2 | -
G00077 to iso-nLc8Cer conversion | G00077 + UDP-galactose → H+ + iso-nLc8Cer + UDP | cytosol | 2.4.1.- | - | -
ST3 beta-galactoside alpha-2,3-sialyltransferase (CMP-N-acetylneuraminate) | CMP-N-acetylneuraminate + nLc6Cer → CMP + H+ + VI3NeuAc-nLc6Cer | cytosol | 2.4.3.6 | ST3GAL6 | -
UDP-alpha-D-galactose:sphingosine 1-beta-galactosyltransferase | sphingosine + UDP-galactose ⇌ H+ + psychosine + UDP | cytosol | 2.4.1.23 | - | -